SRR9219946.asm1 (Gibbons-Lab/2021_microbiome_course_data): Energy Metabolism
Organism: an organism or community that the file does not name
7 reactions and 15 genes.
The model file names no subsystems; reactions are grouped by the subsystem or pathway that their identifiers have in BiGG, VMH, KEGG or MetaCyc, so a group may be only a fragment of its pathway.

- 2 Ferrocytochrome C [cytosol] + 4 H+ [cytosol] + 0.5 O2 [cytosol] => 2 Ferricytochrome c [cytosol] + H2O [cytosol] + 2 H+ [periplasm]. Cytochrome-c oxidase (2 protons translocated) periplasm (EC 1.9.3.1), encoded by k141_203_62 and k141_203_63.
- Ferricytochrome c + Ferrocytochrome c C42H53FeN8O6S2 <=> Ferricytochrome b + Ferrocytochrome C in the cytosol. Cytochrome b Cytochrome c electron transfer, encoded by k141_195_9.
- 2 Ferricytochrome b [cytosol] + Menaquinol 8 [cytosol] => 2 Ferrocytochrome c C42H53FeN8O6S2 [cytosol] + 2 H+ [periplasm] + Menaquinone 8 [cytosol]. Cytochrome b Menaquinone oxidoreductase, encoded by k141_60_59.
- Flavin adenine dinucleotide reduced + Menaquinone 8 => Flavin adenine dinucleotide oxidized + Menaquinol 8 in the cytosol. Menaquinone:FAD oxidoreductase, encoded by k141_148_209 or k141_60_87 or k141_60_88.
- 2 Ferricytochrome c [cytosol] + H+ [cytosol] + Menaquinol 8 [cytosol] => 2 Ferrocytochrome C [cytosol] + 3 H+ [periplasm] + Menaquinone 8 [cytosol]. Menaquinone cytochrome oxidoreductase (periplasmic) 3 proton translocated / 2e-, encoded by k141_157_26.
- Formate [periplasm] + 3 H+ [cytosol] + Menaquinone 8 [cytosol] => CO2 [periplasm] + 2 H+ [periplasm] + Menaquinol 8 [cytosol]. Formate Dehydrogenase (menaquinone-8) (periplasm) 2 protons (EC 1.2.2.1), encoded by k141_26_21 and k141_26_22.
- Hydrogen [cytosol] + 2 H+ [cytosol] + Menaquinone 8 [cytosol] => 2 H+ [extracellular space] + Menaquinol 8 [cytosol]. Hydrogenase (menaquinone8: 2 protons), encoded by k141_164_96 and k141_16_67 and k141_64_270 and k141_64_271 and k141_64_288.